AGORA 1.03 Clostridium tyrobutyricum DSM 2637 = ATCC 25755 = JCM 11008: genome-scale metabolic model of Clostridium tyrobutyricum DSM 2637 = ATCC 25755 = JCM 11008
AGORA reconstructs the metabolism of human gut microbes semi-automatically (Magnusdottir et al. 2017, PMID 27893703).

The model has 1280 reactions, 1131 metabolites and 879 genes. Metabolites by compartment: cytosol 990, extracellular space 141.

Subsystems (reactions, genes):
- Transport, extracellular: 154, 123
- Exchange/demand reaction: 149, 115
- Glycerophospholipid metabolism: 137, 28
- Fatty acid synthesis: 109, 13
- Cell wall biosynthesis: 67, 23
- Nucleotide interconversion: 63, 46
- Vitamin B12 metabolism: 33, 33
- Folate metabolism: 29, 21
- Glycolysis/gluconeogenesis: 26, 32
- Valine, leucine, and isoleucine metabolism: 25, 24
- Arginine and proline metabolism: 23, 38
- Methionine and cysteine metabolism: 21, 33
- Pyrimidine catabolism: 20, 14
- Pyruvate metabolism: 18, 23
- Peptide metabolism: 18, 5
- Glycine, serine, alanine, and threonine metabolism: 18, 28
- Butanoate metabolism: 17, 19
- Citric acid cycle: 17, 12
- NAD metabolism: 17, 13
- Pentose phosphate pathway: 16, 22
- Pyrimidine synthesis: 14, 19
- Histidine metabolism: 13, 15
- Terpenoid backbone biosynthesis: 13, 8
- Vitamin B2 metabolism: 12, 12
- Phenylalanine metabolism: 12, 21
- CoA synthesis: 11, 14
- Purine catabolism: 11, 13
- Purine synthesis: 11, 9
- Vitamin B6 metabolism: 10, 11
- Tryptophan metabolism: 10, 10
- Lysine metabolism: 10, 10
- Fructose and mannose metabolism: 10, 11
- Glyoxylate and dicarboxylate metabolism: 10, 8
- Fatty acid oxidation: 9, 7
- Aminosugar metabolism: 9, 10
- Thiamine metabolism: 9, 9
- Starch and sucrose metabolism: 9, 7
- Propanoate metabolism: 8, 10
- Glutamate metabolism: 8, 18
- Alanine and aspartate metabolism: 8, 18
- Sulfur metabolism: 8, 16
- Inositol phosphate metabolism: 7, 9
- Urea cycle: 7, 7
- Pentose and glucuronate interconversions: 6, 8
- Biotin metabolism: 6, 9
- Tyrosine metabolism: 5, 6
- Reactions with no subsystem: 5, 10
- Nitrogen metabolism: 5, 7
- Nucleotide salvage pathway: 4, 4
- Heme synthesis: 4, 4
- Ubiquinone and other terpenoid-quinone biosynthesis: 3, 2
- Galactose metabolism: 3, 6
- Cholesterol metabolism: 3, 2
- Aminobenzoate degradation: 2, 2
- beta-Alanine metabolism: 2, 2
- Nucleotide sugar metabolism: 2, 2
- tRNA Charging: 2, 2
- Squalene and cholesterol synthesis: 2, 2
- Lipopolysaccharide biosynthesis: 2, 3
- Naphthalene degradation: 2, 3
- Selenoamino acid metabolism: 2, 2
- ROS detoxification: 2, 4
- Methane metabolism: 1, 1
- Glutathione metabolism: 1, 5
- Others: 1, 3
- Ascorbate and aldarate metabolism: 1, 1
- Tetrahydrobiopterin metabolism: 1, 1
- Taurine and hypotaurine metabolism: 1, 2
- Oxidative phosphorylation: 1, 1
- Vitamin A metabolism: 1, 3
- Carbon fixation in photosynthetic organisms: 1, 1
- Biosynthesis of siderophore group nonribosomal peptides: 1, 1
- Unassigned: 1, 1
- Bile acid synthesis: 1, 3

Biomass reaction biomass026: 0.0079397 10-Formyltetrahydrofolate + 0.0079397 2-Demethylmenaquinone 8 + 0.0079397 5-Methyltetrahydrofolate + 0.0079397 acyl carrier protein + 0.0018061 Peptidoglycan polymer (n subunits) + 0.0079397 Adenosylcobalamin + 0.0018061 Anteisoheptadecanoyllipoteichoic acid (n=24), linked, unsubstituted + 0.0018061 Anteisoheptadecanoyllipoteichoic acid (n=24), linked, N-acetyl-D-glucosamine + 0.0018061 Anteisoheptadecanoyllipoteichoic acid (n=24), linked, D-alanine substituted + 0.0018061 Anteisoheptadecanoyllipoteichoic acid (n=24), linked, glucose substituted + 0.26756 L-alanine + 0.0079397 S-Adenosyl-L-methionine + 0.1934 L-argininium(1+) + 0.14833 L-asparagine + 0.14833 L-aspartate(1-) + 41.2914 ATP + 0.0079397 calcium(2+) + 0.0079397 Chloride + 0.0085871 cardiolipin (tetraoctadecanoyl, n-C18:0) + 0.0085871 cardiolipin (14-methyl-hexadecanoyl, anteiso-C17) + 0.0085871 cardiolipin (15-methyl-hexadecanoyl, iso-C17) + 0.0079397 Coenzyme A + 0.0079397 Co2+ + 0.026124 CTP + 0.0079397 Cu2+ + 0.056954 L-cysteine + 0.01859 dATP + 0.0082884 dCTP + 0.0082884 dGTP + DNA replication + 0.01859 dTTP + 0.0079397 Flavin adenine dinucleotide oxidized + 0.0079397 Fe2+ + 0.0079397 Fe3+ + 0.26101 L-glutamine + 0.26101 L-glutamate(1-) + 0.40933 Glycine + 0.0018061 glycerol teichoic acid (n=45), linked, unsubstituted + 0.0018061 glycerol teichoic acid (n=45), linked, D-ala substituted + 0.0018061 glycerol teichoic acid (n=45), linked, glucose substituted + 0.0079397 Reduced glutathione + 0.042403 GTP + 41.257 proton + 0.081948 L-histidine + 0.0018061 Isoheptadecanoyllipoteichoic acid (n=24), linked, unsubstituted + 0.0018061 Isoheptadecanoyllipoteichoic acid (n=24), linked, N-acetyl-D-glucosamine + 0.0018061 Isoheptadecanoyllipoteichoic acid (n=24), linked, D-alanine substituted + 0.0018061 Isoheptadecanoyllipoteichoic acid (n=24), linked, glucose substituted + 0.27043 L-isoleucine + 0.0079397 potassium + 0.34746 L-leucine + 0.3237 L-lysinium(1+) + 0.1135 L-methionine + 0.0079397 magnesium + 0.0079397 Mn2+ + 0.0079397 Menaquinone 8 + 0.0079397 Nicotinamide adenine dinucleotide + 0.0079397 Nicotinamide adenine dinucleotide phosphate + 0.0085871 phosphatidylethanolamine (dioctadecanoyl, n-C18:0) + 0.0085871 Phosphatidylethanolamine (14-methyl-hexadecanoyl, anteiso-C17) + 0.0085871 Phosphatidylethanolamine (15-methyl-hexadecanoyl, iso-C17) + 0.0085871 Phosphatidylglycerol (dioctadecanoyl, n-C18:0) + 0.0085871 Phosphatidylglycerol (14-methyl-hexadecanoyl, anteiso-C17) + 0.0085871 Phosphatidylglycerol (15-methyl-hexadecanoyl, iso-C17) + 0.17619 L-phenylalanine + 0.0079397 Protoheme + 0.16103 L-proline + Protein biosynthesis + 0.0079397 Putrescine + 0.0079397 Pyridoxal 5-phosphate + 0.0079397 Ubiquinone-8 + 0.0079397 Riboflavin + RNA transcription + 0.21675 L-serine + 0.0079397 Siroheme + 0.0079397 sulfate + 0.0079397 Spermidine + 0.0018061 Stearoyllipoteichoic acid (n=24), linked, unsubstituted + 0.0018061 Stearoyllipoteichoic acid (n=24), linked, N-acetyl-D-glucosamine + 0.0018061 Stearoyllipoteichoic acid (n=24), linked, D-alanine substituted + 0.0018061 Stearoyllipoteichoic acid (n=24), linked, glucose substituted + 0.0018061 minor teichoic acid (acetylgalactosamine glucose phosphate, n=30) + 0.0079397 5,6,7,8-Tetrahydrofolate + 0.0079397 Thiamine diphosphate + 0.18684 L-threonine + 0.054496 L-tryptophan + 0.11104 L-tyrosine + 0.0018061 Undecaprenyl diphosphate + 0.028225 UTP + 0.30772 L-valine + 0.0079397 Zinc => 0.0072242 Peptidoglycan polymer (n-1 subunits) + 41.257 ADP + 0.0079397 apoprotein + Produced biomass + 0.0079397 Cobinamide + 0.0079397 5,6-Dimethylbenzimidazole + 45.354 Water + 41.2491 hydrogenphosphate + 0.1849 Diphosphate